One subsystem of Path2Models BMID000000140582, a genome-scale metabolic model of Acetobacterium woodii (strain ATCC 29683 / DSM 1030 / JCM 2381 / KCTC 1655): 18 reactions and 35 genes.
The model assigns no subsystems; reactions are grouped by the KEGG pathway of their KEGG reaction, so a group may be only a fragment of its pathway. Arrows are two-way because the pipeline did not curate directions.

reaction | equation | compartment | EC | gene rule | PMID
isocitrate hydro-lyase (cis-aconitate-forming) | H2O + cis-aconitate(3-) <=> isocitrate(3-) | intracellular | 4.2.1.3 | Awo_c03540 | -
citrate hydro-lyase (cis-aconitate-forming) | H2O + cis-aconitate(3-) <=> citrate | intracellular | 4.2.1.3, 4.2.1.4 | Awo_c03540 or MetaCyc_GI4Q_354_MONOMER | -
acetyl-CoA:oxaloacetate C-acetyltransferase (thioester-hydrolysing) | H2O + acetyl-CoA(4-) + oxaloacetate <=> H(+) + CoA + citrate | intracellular | 2.3.3.1, 2.3.3.3, 4.1.3.7 | Awo_c19610 or MetaCyc_GI4Q_1959_MONOMER | -
L-Glutamate:ammonia ligase (ADP-forming) | H(+) + L-glutamine zwitterion + ADP + phosphate <=> NH4(+) + ATP + L-glutamate | intracellular | 6.3.1.2 | Awo_c01900 or Awo_c01920 or Awo_c06740 or Awo_c07170 or MetaCyc_GI4Q_190_MONOMER or MetaCyc_GI4Q_192_MONOMER or MetaCyc_GI4Q_673_MONOMER or MetaCyc_GI4Q_716_MONOMER | -
L-glutamate:ferredoxin oxidoreductase (transaminating) | 2 H(+) + 2 reduced ferredoxin + 2-oxoglutarate + L-glutamine zwitterion <=> 2 oxidized ferredoxin + 2 L-glutamate | intracellular | 1.4.7.1 | MetaCyc_GI4Q_718_MONOMER or MetaCyc_GI4Q_719_MONOMER or MetaCyc_GI4Q_736_MONOMER or MetaCyc_GI4Q_757_MONOMER | -
glycine synthase | glycine + (6S)-5,6,7,8-tetrahydrofolate + NAD(+) <=> NADH(2-) + CO(2) + NH4(+) + (6R)-5,10-methylenetetrahydrofolate | intracellular | 1.4.4.2, 1.8.1.4, 2.1.2.10 | Awo_c09330 or Awo_c22560 or Awo_c32810 or Awo_c32800 or MetaCyc_GI4Q_930_MONOMER | -
Formate:NAD+ oxidoreductase | formate + NAD(+) <=> NADH(2-) + CO(2) | intracellular | 1.2.1.2 | Awo_c08190 or Awo_c08210 or Awo_c21410 | -
(S)-malate:NAD+ oxidoreductase | H(+) + NADH(2-) + oxaloacetate <=> NAD(+) + (S)-malate | intracellular | 1.1.1.299, 1.1.1.37, 1.1.1.38 | - | -
(S)-Malate:CoA ligase (ADP-forming) | CoA + ATP + (S)-malate <=> (S)-malyl-CoA + ADP + phosphate | intracellular | 6.2.1.9 | - | -
(3S)-3-carboxy-3-hydroxypropanoyl-CoA glyoxylate-lyase (acetyl-CoA-forming) | acetyl-CoA(4-) + glyoxylate <=> (S)-malyl-CoA | intracellular | 4.1.3.24 | - | -
Glycolate:NAD+ oxidoreductase | H(+) + NADH(2-) + glyoxylate <=> glycolate + NAD(+) | intracellular | 1.1.1.26, 1.1.1.29, 1.1.1.79 | MetaCyc_GI4Q_1605_MONOMER | -
2-Phosphoglycolate phosphohydrolase | H2O + 2-phosphonatoglycolate(3-) <=> glycolate + phosphate | intracellular | 3.1.3.18 | Awo_c08590 or Awo_c12620 or Awo_c16740 or Awo_c22170 or MetaCyc_GI4Q_1260_MONOMER or MetaCyc_GI4Q_2215_MONOMER | -
glycolate:NADP+ oxidoreductase | H(+) + NADPH + glyoxylate <=> glycolate + NADP(+) | intracellular | 1.1.1.26, 1.1.1.79 | MetaCyc_GI4Q_1605_MONOMER | -
D-Glycerate:NADP+ 2-oxidoreductase | H(+) + 3-hydroxypyruvate + NADPH <=> D-glycerate + NADP(+) | intracellular | 1.1.1.79, 1.1.1.81, 1.1.1.92 | - | -
ATP:(R)-glycerate 3-phosphotransferase | H(+) + 3-phospho-D-glycerate + ADP <=> D-glycerate + ATP | intracellular | 2.7.1.31 | Awo_c14560 or MetaCyc_GI4Q_1454_MONOMER | -
5,10-Methylenetetrahydrofolate:glycine hydroxymethyltransferase | (6R)-5,10-methylenetetrahydrofolate + H2O + glycine <=> L-serine + (6S)-5,6,7,8-tetrahydrofolate | intracellular | 2.1.2.1 | Awo_c14260 or Awo_c32800 or MetaCyc_GI4Q_1424_MONOMER | -
L-Serine:glyoxylate aminotransferase | L-serine + glyoxylate <=> glycine + 3-hydroxypyruvate | intracellular | 2.6.1.45 | Awo_c14260 | -
10-Formyltetrahydrofolate amidohydrolase | H2O + 10-formyltetrahydrofolate(2-) <=> H(+) + formate + (6S)-5,6,7,8-tetrahydrofolate | intracellular | 3.5.1.10 | - | -

Subsystem: Glyoxylate and dicarboxylate metabolism